Cardiolipin Biosynthesis CL(18:4(6Z,9Z,12Z,15Z)/18:2(9Z,12Z)/18:4(6Z,9Z,12Z,15Z)/18:0) (SMP0219913)

Organism: Homo sapiens
Category: Metabolite Pathway / Metabolic

Summary:
Cardiolipin (CL) is an important component of the inner mitochondrial membrane where it constitutes about 20% of the total lipid composition. It is essential for the optimal function of numerous enzymes that are involved in mitochondrial energy metabolism (Wikipedia). Cardiolipin biosynthesis occurs mainly in the mitochondria, but there also exists an alternative synthesis route for CDP-diacylglycerol that takes place in the endoplasmic reticulum. This second route may supplement this pathway. All membrane-localized enzymes are coloured dark green in the image. First, dihydroxyacetone phosphate (or glycerone phosphate) from glycolysis is used by the cytosolic enzyme glycerol-3-phosphate dehydrogenase [NAD(+)] to synthesize sn-glycerol 3-phosphate. Second, the mitochondrial outer membrane enzyme glycerol-3-phosphate acyltransferase esterifies an acyl-group to the sn-1 position of sn-glycerol 3-phosphate to form 1-acyl-sn-glycerol 3-phosphate (lysophosphatidic acid or LPA). Third, the enzyme 1-acyl-sn-glycerol-3-phosphate acyltransferase converts LPA into phosphatidic acid (PA or 1,2-diacyl-sn-glycerol 3-phosphate) by esterifying an acyl-group to the sn-2 position of the glycerol backbone. PA is then transferred to the inner mitochondrial membrane to continue cardiolipin synthesis. Fourth, magnesium-dependent phosphatidate cytidylyltransferase catalyzes the conversion of PA into CDP-diacylglycerol. Fifth, CDP-diacylglycerol--glycerol-3-phosphate 3-phosphatidyltransferase synthesizes phosphatidylglycerophosphate (PGP). Sixth, phosphatidylglycerophosphatase and protein-tyrosine phosphatase dephosphorylates PGP to form phosphatidylglycerol (PG). Last, cardiolipin synthase catalyzes the synthesis of cardiolipin by transferring a phosphatidyl group from a second CDP-diacylglycerol to PG. It requires a divalent metal cation cofactor.

Reactions among these elements:
1. Dihydroxyacetone phosphate + NADH => Glycerol 3-phosphate + NAD; catalyst: Glycerol-3-phosphate dehydrogenase [NAD(+)], cytoplasmic (GPD1)
2. Stearidonoyl-CoA + Glycerol 3-phosphate => Coenzyme A + LysoPA(18:4(6Z,9Z,12Z,15Z)/0:0); catalyst: Glycerol-3-phosphate acyltransferase (GPAM)

Proteins:
Glycerol-3-phosphate dehydrogenase [NAD(+)], cytoplasmic (GPD1, P21695); 1-Acyl-sn-glycerol-3-phosphate acyltransferase epsilon (AGPAT5, Q9NUQ2); Phosphatidate cytidylyltransferase 2 (CDS2, O95674); CDP-diacylglycerol--glycerol-3-phosphate 3-phosphatidyltransferase, mitochondrial (PGS1, Q32NB8); Phosphatidylglycerophosphatase and protein-tyrosine phosphatase 1 (PTPMT1, Q8WUK0); Cardiolipin synthase (CRLS1, Q9UJA2); Glycerol-3-phosphate acyltransferase

Genes in the diagram:
GPAM

Metabolites:
Coenzyme A; Cytidine monophosphate; Cytidine triphosphate; Dihydroxyacetone phosphate; Glycerol 3-phosphate; Hydrogen Ion; Linoleoyl-CoA; LysoPA(18:4(6Z,9Z,12Z,15Z)/0:0); NAD; NADH; PA(18:4(6Z,9Z,12Z,15Z)/18:2(9Z,12Z)); PG(16:0/16:0); Phosphate; Pyrophosphate; Stearidonoyl-CoA; Water

References:
PMID 16678169, PMID 21173190, PMID 22409430, PMID 18238778, PMID 24549054, PMID 7772607, PMID 14702039, PMID 17974005